Cardiolipin Biosynthesis CL(20:3(11Z,14Z,17Z)/18:4(6Z,9Z,12Z,15Z)/18:1(9Z)/14:0) (SMP0707073)

Organism: Rattus norvegicus
Category: Metabolite Pathway / Metabolic
Propagated by homology from SMP0244129

Summary:
Cardiolipin (CL) is an important component of the inner mitochondrial membrane where it constitutes about 20% of the total lipid composition. It is essential for the optimal function of numerous enzymes that are involved in mitochondrial energy metabolism (Wikipedia). Cardiolipin biosynthesis occurs mainly in the mitochondria, but there also exists an alternative synthesis route for CDP-diacylglycerol that takes place in the endoplasmic reticulum. This second route may supplement this pathway. All membrane-localized enzymes are coloured dark green in the image. First, dihydroxyacetone phosphate (or glycerone phosphate) from glycolysis is used by the cytosolic enzyme glycerol-3-phosphate dehydrogenase [NAD(+)] to synthesize sn-glycerol 3-phosphate. Second, the mitochondrial outer membrane enzyme glycerol-3-phosphate acyltransferase esterifies an acyl-group to the sn-1 position of sn-glycerol 3-phosphate to form 1-acyl-sn-glycerol 3-phosphate (lysophosphatidic acid or LPA). Third, the enzyme 1-acyl-sn-glycerol-3-phosphate acyltransferase converts LPA into phosphatidic acid (PA or 1,2-diacyl-sn-glycerol 3-phosphate) by esterifying an acyl-group to the sn-2 position of the glycerol backbone. PA is then transferred to the inner mitochondrial membrane to continue cardiolipin synthesis. Fourth, magnesium-dependent phosphatidate cytidylyltransferase catalyzes the conversion of PA into CDP-diacylglycerol. Fifth, CDP-diacylglycerol--glycerol-3-phosphate 3-phosphatidyltransferase synthesizes phosphatidylglycerophosphate (PGP). Sixth, phosphatidylglycerophosphatase and protein-tyrosine phosphatase dephosphorylates PGP to form phosphatidylglycerol (PG). Last, cardiolipin synthase catalyzes the synthesis of cardiolipin by transferring a phosphatidyl group from a second CDP-diacylglycerol to PG. It requires a divalent metal cation cofactor.

References:
PMID 15057822, PMID 22673903, PMID 15489334, PMID 15632090